One subsystem of KBase model GCF_000016985.1, a genome-scale metabolic model of Alkaliphilus metalliredigens QYMF: 3 reactions.
The model file names no subsystems; reactions are grouped by the subsystem or pathway that their identifiers have in BiGG, VMH, KEGG or MetaCyc, so a group may be only a fragment of its pathway.

1. 3-Oxopropanoate:NAD+ oxidoreductase (decarboxylating, CoA-acetylating), EC 1.2.1.18, 1.2.1.27
   NADH + CO2 + Acetyl-CoA → NAD + CoA + 3-Oxopropanoate  (cytosol)

2. L-Alanine:3-oxopropanoate aminotransferase, EC 2.6.1.18
   L-Alanine + 3-Oxopropanoate → Pyruvate + beta-Alanine  (cytosol)

3. (R)-Pantoate:beta-alanine ligase (AMP-forming), EC 6.3.2.1
   ATP + beta-Alanine + Pantoate → PPi + AMP + 2 H+ + PAN  (cytosol)

Subsystem: beta-Alanine metabolism